B_crossotus (behzadk/ParaGEM), a genome-scale metabolic model of an organism or community that the file does not name: subsystems with one or two reactions
The model file names no subsystems; reactions are grouped by the subsystem or pathway that their identifiers have in BiGG, VMH, KEGG or MetaCyc, so a group may be only a fragment of its pathway.

Aromatic Compounds Degradation, B Ketoadipate pathway
- Succinyl-CoA + 3-Oxoadipate → 3-Oxoadipyl-CoA + Succinate in the cytosol. 3-oxoadipate CoA-transferase (EC 2.8.3.6), no gene assigned.

Benzoate degradation
- Coenzyme A + 3-Oxoadipyl-CoA → Acetyl-CoA + Succinyl-CoA in the cytosol. 3-oxoadipyl-CoA thiolase (EC 2.3.1.174), encoded by EFF69705_1.

Carbohydrates and related molecules
- Starch → Dextrin in the extracellular space. Alpha amylase (EC 3.2.1.1), encoded by EFF68324_1.
- 2-Methylcitrate ⇌ Methylisocitrate in the cytosol. Methyl cis aconitase, no gene assigned.

Aminosugars metabolism
- N-Acetyl-D-glucosamine 6-phosphate ⇌ N-Acetyl-D-glucosamine 1-phosphate in the cytosol. Phosphoacetylglucosamine mutase (EC 5.4.2.3), no gene assigned.

Nucleotides
- DAMP + DATP ⇌ 2 DADP in the cytosol. Adenylate kinase (d form), encoded by EFF68592_1.

Thiamine metabolism
- 5-amino-1-(5-phospho-D-ribosyl)imidazole + 2 H+ → 4-Amino-5-hydroxymethyl-2-methylpyrimidine + Glycolaldehyde + Phosphate in the cytosol. 4 amino 5 hydroxymethyl 2 methylpyrimidine synthetase, encoded by EFF68923_1.

Coenzymes and prosthetic groups
- 5-amino-1-(5-phospho-D-ribosyl)imidazole + H2O → 4-Amino-5-hydroxymethyl-2-methylpyrimidine + Glycolaldehyde + 0.5 O2 + Phosphate in the cytosol. 4 amino 5 hydroxymethyl 2 methylpyrimidine synthetase, no gene assigned.

IMP Biosynthesis
- 5-amino-1-(5-phospho-D-ribosyl)imidazole + CO2 ⇌ 5-amino-1-(5-phospho-D-ribosyl)imidazole-4-carboxylate + H+ in the cytosol. Phosphoribosylaminoimidazole carboxylase (EC 4.1.1.21), no gene assigned.

Glycerolipid metabolism
- D-Glyceraldehyde + H+ + Nicotinamide adenine dinucleotide phosphate - reduced → Glycerol + Nicotinamide adenine dinucleotide phosphate in the cytosol. Alcohol dehydrogenase  glycerol  NADP (EC 1.1.1.72), encoded by EFF67527_1.

Phenylalanine, tyrosine and tryptophan biosynthesis
- Chorismate + Ammonium → Anthranilate + H+ + H2O + Pyruvate in the cytosol. Anthranilate synthase 2 (EC 4.1.3.27), encoded by EFF67333_1 and EFF67334_1.

ATP-driven transport
- ATP [cytosol] + H2O [cytosol] + L-Arginine [extracellular space] → ADP [cytosol] + L-Arginine [cytosol] + H+ [cytosol] + Phosphate [cytosol]. L-arginine transport via ABC system (EC 3.6.3.21), encoded by EFF67466_1 and EFF67467_1 and EFF68619_1.

Aromatic Compound degradation
- ATP + Coenzyme A + 4 H+ + Benzoate → AMP + Diphosphate + Benzoyl-CoA in the cytosol. Benzoate CoA ligase (EC 6.2.1.25), no gene assigned.
- Coenzyme A + 4 H+ + O-Succinylbenzoyl-CoA ⇌ Succinyl-CoA + Benzoyl-CoA in the cytosol. Benzoylsuccinyl-CoA thiolase, no gene assigned.

Folate biosynthesis
- Dihydroneopterin → Glycolaldehyde + 2 Amino 4 hydroxy 6 hydroxymethyl 7 8 dihydropteridine in the cytosol. Dihydroneopterin aldolase, encoded by EFF69624_1.
- 4-Aminobenzoate + 2 Amino 4 hydroxy 6 hydroxymethyl 7 8 dihydropteridine → Dihydropteroate + H2O in the cytosol. Dihydropteroate synthase, encoded by EFF69625_1.

Riboflavin metabolism
- GTP + 3 H2O → Formate + 2 H+ + Diphosphate + 2 5 Diamino 6 hydroxy 4 5 phosphoribosylamino pyrimidine in the cytosol. GTP cyclohydrolase II, encoded by EFF68550_1.
- H+ + H2O + 2 5 Diamino 6 hydroxy 4 5 phosphoribosylamino pyrimidine → 5-Amino-6-(5'-phosphoribosylamino)uracil + Ammonium in the cytosol. Diaminohydroxyphosphoribosylaminopyrimidine deaminase, encoded by EFF68548_1.

Polyprenyl Metabolism
- Farnesyl diphosphate + 7 Isopentenyl diphosphate → 7 Diphosphate + All trans Decaprenyl diphosphate in the cytosol. Decaprenyl synthase (EC 2.5.1.91), no gene assigned.
- Isopentenyl diphosphate + All trans Decaprenyl diphosphate → Diphosphate + Undecaprenyl diphosphate in the cytosol. Undecaprenyl-diphosphate synthase, encoded by EFF69693_1.

Fructose and mannose metabolism
- D-Fructose 1-phosphate ⇌ Dihydroxyacetone phosphate + D-Glyceraldehyde in the cytosol. D Fructose 1 phosphate D glyceraldehyde 3 phosphate lyase (EC 4.1.2.13), encoded by EFF67564_1.

Glycogen Metabolism
- 1124 H2O + Glycogen (n=1500 repeat units) (glc alpha 1,4/6 glc) → 750 D-Glucose + 375 Maltose in the extracellular space. Glycogen hydrolysis by samylases, encoded by EFF69712_1.

Energy Metabolism
- 3 H+ + Nicotinamide adenine dinucleotide - reduced + Ferredoxin (reduced form 4:2) → 2 H2 + Nicotinamide adenine dinucleotide + Ferredoxin (oxidized form 4:2) in the cytosol. Ferredoxin NADH linked hydrogenase, no gene assigned.

Central Metabolism
- Butanoyl-CoA ⇌ Isobutyryl-CoA in the cytosol. Isobutyryl-CoA mutase (EC 5.4.99.13), no gene assigned.
- ATP + Phosphate + Pyruvate → AMP + H+ + Phosphoenolpyruvate + Diphosphate in the cytosol. Pyruvate,phosphate dikinase. (EC 2.7.9.1), encoded by EFF67886_1.

Starch and sucrose metabolism
- H2O + Maltose → 2 D-Glucose in the cytosol. Alpha glucosidase (EC 3.2.1.20), encoded by EFF69326_1.

Photosynthesis
- H+ + Nicotinamide adenine dinucleotide phosphate - reduced + 0.5 O2 → H2O + Nicotinamide adenine dinucleotide phosphate in the cytosol. Mehler reaction (EC 1.6.3.2), encoded by EFF67336_1.

Biomass and maintenance functions
- ATP + H2O → ADP + H+ + Phosphate in the cytosol. Nucleoside-triphosphatase (ATP) (EC 3.6.4.9), encoded by EFF68412_1 or EFF68984_1 or EFF69429_1.
- ATP + H2O → ADP + H+ + Phosphate in the cytosol. ATP maintenance requirement (EC 3.6.1.15, 3.6.1.3, 3.6.1.5), spontaneous (no gene).

Fatty Acid Metabolism
- H2O + Phosphatidylethanolamine (dihexadecanoyl, n-C16:0) → 2-Acyl-sn-glycero-3-phosphoethanolamine (n-C16:0) + H+ + Hexadecanoate (n-C16:0) in the cytosol. PLIPA1E160 (EC 3.1.1.32), no gene assigned.
- H2O + Phosphatidylethanolamine (dioctadecanoyl, n-C18:0) → 2-Acyl-sn-glycero-3-phosphoethanolamine (n-C18:0) + H+ + Octadecanoate (n-C18:0) in the cytosol. PLIPA1E180 (EC 3.1.1.32), no gene assigned.

Propanoate metabolism
- ATP + Bicarbonate + Propanoyl-CoA → ADP + H+ + (S)-Methylmalonyl-CoA + Phosphate in the cytosol. Propionyl-CoA carboxylase (EC 6.4.1.3), encoded by EFF68969_1.

Respiration
- ATP + Diphosphate → ADP + Inorganic triphosphate in the cytosol. Polyphosphate kinase, encoded by EFF69754_1.
- ATP + Phosphate → ADP + Diphosphate in the cytosol. Polyphosphate kinase, encoded by EFF69754_1.

Nucleotides and nucleic acids
- ATP + 2-(Formamido)-N1-(5-phospho-D-ribosyl)acetamidine → ADP + 5-amino-1-(5-phospho-D-ribosyl)imidazole + H+ + Phosphate in the cytosol. Phosphoribosylaminoimidazole synthetase (EC 6.3.3.1), encoded by EFF68851_1.

Pyridoxine Metabolism
- 2 Hydrogen peroxide + Pyridoxamine → 2 H2O + Ammonium + 0.5 O2 + Pyridoxal in the cytosol. Pyridoxal oxidase (EC 1.4.3.5), no gene assigned.

Cofactor Metabolism
- Fe2+ + Sirohydrochlorin 2 → 2 H+ + Siroheme in the cytosol. SHCHF2, no gene assigned.

Glyoxylate and dicarboxylate metabolism
- Glyoxylate + L-Serine ⇌ Glycine + Hydroxypyruvate in the cytosol. Serine-glyoxilate aminotransferase (EC 2.6.1.45), no gene assigned.

Lipopolysaccharide biosynthesis
- DTDP-L-rhamnose + Nicotinamide adenine dinucleotide phosphate ⇌ DTDP-4-dehydro-6-deoxy-L-mannose + H+ + Nicotinamide adenine dinucleotide phosphate - reduced in the cytosol. DTDP-4-dehydrorhamnose reductase (EC 1.1.1.133), encoded by EFF69405_1.

Cofactor and Prosthetic Group Metabolism
- Hydrogen peroxide + Reduced thioredoxin → 2 H2O + Oxidized thioredoxin in the cytosol. Hydrogen peroxide reductase (thioredoxin) (EC 1.11.1.16), encoded by EFF67676_1 and EFF68467_1.

Tryptophan metabolism
- 2-Oxoglutarate + L-Tryptophan ⇌ L-Glutamate + Indolepyruvate in the cytosol. Tryptophan transaminase (EC 2.6.1.27), encoded by EFF68948_1.